A KEGG organism pathway
Organism: Pseudomonas putida GB-1 (Prokaryotes > Bacteria > other Gammaproteobacteria > Pseudomonas)
Projected from a reference pathway through KEGG orthologs, so not all of it need apply to this organism.

Genes
  PputGB1_4320: endonuclease III [K10773; EC 3.2.2.-, 4.2.99.18]
  PputGB1_4397: uracil-DNA glycosylase [K03648; EC 3.2.2.27]
  PputGB1_0311: A/G-specific adenine glycosylase [K03575; EC 3.2.2.31]
  PputGB1_4865: methylpurine-DNA glycosylase (MPG) [K03652; EC 3.2.2.21]
  PputGB1_5175: formamidopyrimidine-DNA glycosylase [K10563; EC 3.2.2.23, 4.2.99.18]
  PputGB1_0739: DNA-3-methyladenine glycosylase II [K01247; EC 3.2.2.21]
  PputGB1_2545: AlkA domain protein [K01247; EC 3.2.2.21]
  PputGB1_0078: DNA-3-methyladenine glycosylase I [K01246; EC 3.2.2.20]
  PputGB1_2892: exodeoxyribonuclease III [K01142; EC 3.1.11.2]
  PputGB1_5341: exodeoxyribonuclease III Xth [K01142; EC 3.1.11.2]
  PputGB1_3010: exodeoxyribonuclease III Xth [K01142; EC 3.1.11.2]
  PputGB1_0138: DNA polymerase I [K02335; EC 2.7.7.7]
  PputGB1_1082: single-stranded-DNA-specific exonuclease RecJ [K07462; EC 3.1.-.-]
  PputGB1_5017: DNA ligase (NAD(+)) [K01972; EC 6.5.1.2]
  PputGB1_3838: DNA ligase, NAD-dependent [K01972; EC 6.5.1.2]

The pathway described above: Base excision repair - Pseudomonas putida GB-1
KEGG pathway ppg03410
Class: Genetic Information Processing > Replication and repair
